One subsystem of AGORA 1.03 Providencia alcalifaciens DSM 30120, a genome-scale metabolic model of Providencia alcalifaciens DSM 30120: 3 reactions and 5 genes.

- 4 H+ [cytosol] + 0.5 O2 [cytosol] + Ubiquinol-8 [cytosol] => H2O [cytosol] + 4 H+ [extracellular space] + Ubiquinone-8 [cytosol]. Cytochrome Cbb3 oxidase (Ubiquinol), no gene assigned.
- 4 H+ [cytosol] + Menaquinol 8 [cytosol] + 0.5 O2 [cytosol] => H2O [cytosol] + 4 H+ [extracellular space] + Menaquinone 8 [cytosol]. Cytochrome oxidase, proton pump (Menaquinol), encoded by PROVALCAL_00223 and PROVALCAL_00222 and PROVALCAL_00221 and PROVALCAL_00220.
- H2O + Diphosphate => H+ + 2 phosphate in the cytosol. Inorganic Diphosphatase (EC 3.6.1.1), encoded by 520999.6.peg.941.

Subsystem: Oxidative phosphorylation